# Cardiolipin Biosynthesis CL(i-14:0/i-14:0/i-16:0/23:0) (SMP0561934)

Organism: Bos taurus
Category: Metabolite Pathway / Metabolic
Propagated by homology from SMP0393052

## Summary
Cardiolipin (CL) is an important component of the inner mitochondrial membrane where it constitutes about 20% of the total lipid composition. It is essential for the optimal function of numerous enzymes that are involved in mitochondrial energy metabolism (Wikipedia). Cardiolipin biosynthesis occurs mainly in the mitochondria, but there also exists an alternative synthesis route for CDP-diacylglycerol that takes place in the endoplasmic reticulum. This second route may supplement this pathway. All membrane-localized enzymes are coloured dark green in the image. First, dihydroxyacetone phosphate (or glycerone phosphate) from glycolysis is used by the cytosolic enzyme glycerol-3-phosphate dehydrogenase [NAD(+)] to synthesize sn-glycerol 3-phosphate. Second, the mitochondrial outer membrane enzyme glycerol-3-phosphate acyltransferase esterifies an acyl-group to the sn-1 position of sn-glycerol 3-phosphate to form 1-acyl-sn-glycerol 3-phosphate (lysophosphatidic acid or LPA). Third, the enzyme 1-acyl-sn-glycerol-3-phosphate acyltransferase converts LPA into phosphatidic acid (PA or 1,2-diacyl-sn-glycerol 3-phosphate) by esterifying an acyl-group to the sn-2 position of the glycerol backbone. PA is then transferred to the inner mitochondrial membrane to continue cardiolipin synthesis. Fourth, magnesium-dependent phosphatidate cytidylyltransferase catalyzes the conversion of PA into CDP-diacylglycerol. Fifth, CDP-diacylglycerol--glycerol-3-phosphate 3-phosphatidyltransferase synthesizes phosphatidylglycerophosphate (PGP). Sixth, phosphatidylglycerophosphatase and protein-tyrosine phosphatase dephosphorylates PGP to form phosphatidylglycerol (PG). Last, cardiolipin synthase catalyzes the synthesis of cardiolipin by transferring a phosphatidyl group from a second CDP-diacylglycerol to PG. It requires a divalent metal cation cofactor.

## Reactions among these elements
1. Dihydroxyacetone phosphate + NADH => Glycerol 3-phosphate + NAD; enzyme: Glycerol-3-phosphate dehydrogenase [NAD(+)], cytoplasmic (GPD1)
2. Isotetradecanoyl-CoA + Glycerol 3-phosphate => Coenzyme A + LysoPA(i-14:0/0:0); enzyme: Glycerol-3-phosphate acyltransferase
3. LysoPA(i-14:0/0:0) + Isotetradecanoyl-CoA => PA(i-14:0/i-14:0) + Coenzyme A; enzyme: 1-Acyl-sn-glycerol-3-phosphate acyltransferase epsilon
4. Cytidine triphosphate + PA(i-14:0/i-14:0) => Pyrophosphate + CDP-DG(i-14:0/i-14:0); enzyme: Phosphatidate cytidylyltransferase 2
5. CDP-DG(i-14:0/i-14:0) + Glycerol 3-phosphate => PGP(i-14:0/i-14:0) + Cytidine monophosphate; enzyme: CDP-diacylglycerol--glycerol-3-phosphate 3-phosphatidyltransferase, mitochondrial

## Proteins
Glycerol-3-phosphate dehydrogenase [NAD(+)], cytoplasmic (GPD1, Q5EA88); Glycerol-3-phosphate dehydrogenase [NAD(+)], cytoplasmic (GPD1, Q2HJE6); Phosphatidate cytidylyltransferase 2 (CDS2, A0JNC1); CDP-diacylglycerol--glycerol-3-phosphate 3-phosphatidyltransferase, mitochondrial (PGS1, Q2KJ28); Glycerol-3-phosphate acyltransferase; 1-Acyl-sn-glycerol-3-phosphate acyltransferase epsilon; Phosphatidylglycerophosphatase and protein-tyrosine phosphatase 1; Cardiolipin synthase

## Genes in the diagram
GPAM, AGPAT4, PTPMT1, CRLS1

## Metabolites
CDP-DG(i-14:0/i-14:0); Coenzyme A; Cytidine monophosphate; Cytidine triphosphate; Dihydroxyacetone phosphate; Glycerol 3-phosphate; Hydrogen Ion; Isotetradecanoyl-CoA; LysoPA(i-14:0/0:0); NAD; NADH; PA(i-14:0/i-14:0); PG(16:0/16:0); PGP(i-14:0/i-14:0); Phosphate; Pyrophosphate; Water

## References
PMID 16305752, PMID 16276094, PMID 19393038